Automatically generated model for Zebrafish-Skin-het - Zebrafish-Skin-het (SimonLammmm/ad-pd-retinoid): Transport, Golgi Apparatus
Organism: an organism or community that the file does not name
3 reactions.
The model file names no subsystems; reactions are grouped by the subsystem or pathway that their identifiers have in BiGG, VMH, KEGG or MetaCyc, so a group may be only a fragment of its pathway.

1. Transport water, golgi (H2Otg)
   H2O [cytoplasm] <-> H2O [Golgi apparatus lumen]

2. phosphatidylcholine scramblase (PCHOL_HStg)
   Phosphatidylcholine [cytoplasm] <-> Phosphatidylcholine [Golgi apparatus lumen]

3. phosphatidylethanolamine scramblase (PE_HStg)
   Phosphatidylethanolamine [cytoplasm] <-> Phosphatidylethanolamine [Golgi apparatus lumen]